PC9.15_draft (dr-richard-barker/Myco_tissue_RNAseq): Biosynthesis of unsaturated fatty acids
Organism: an organism or community that the file does not name
3 reactions and 3 genes.
The model file names no subsystems; reactions are grouped by the subsystem or pathway that their identifiers have in BiGG, VMH, KEGG or MetaCyc, so a group may be only a fragment of its pathway.

1. rxn07575, EC 1.3.1.-, 1.3.1.38, 1.3.1.93
   (2E)-Octadecenoyl-CoA + NADPH + H+ <=> NADP + strcoa  (cytosol)
   Genes: KAJ8692308.1

2. rxn07724, EC 1.3.3.6
   (2E,6Z,9Z,12Z,15Z,18Z,21Z)-Tetracosahepta-2,6,9,12,15,18,21-enoyl- CoA + FADH2 => (6Z,9Z,12Z,15Z,18Z,21Z)-Tetracosahexaenoyl-CoA + FAD  (cytosol)
   Genes: KAJ8690532.1 or KAJ8690533.1

3. rxn07740, EC 1.3.3.6
   (2E,6Z,9Z,12Z,15Z,18Z)-Tetracosahexa-2,6,9,12,15,18-enoyl-CoA + FADH2 => (6Z,9Z,12Z,15Z,18Z)-Tetracosapentaenoyl-CoA + FAD  (cytosol)
   Genes: KAJ8690532.1 or KAJ8690533.1